Glycerophospholipid metabolism in Staphylococcus aureus subsp aureus 21172 (part 2 of 2)
Subsystem of AGORA2 Staphylococcus aureus subsp aureus 21172, a genome-scale metabolic model of Staphylococcus aureus subsp aureus 21172, version 2.01. It holds 160 reactions and 21 genes.

82. isotetradecanoyl-CDPdiacylglycerolsn-glycerol-3-phosphate 3-phosphatidyltransferase (PGSAI14), EC 2.7.8.5
   CDP-1,2-diisotetradecanoylglycerol (12-methyl-tridecanoyl, iso-C14) + Glycerol 3-phosphate -> CMP + proton + Phosphatidylglycerophosphate (12-methyltridecanoyl, iso-C14)  (cytosol)
   Genes: SA21172_RS05985

83. isopentadecanoyl-glycerol-3-phosphate O-acyltransferase (G3PATI15), EC 2.3.1.15
   Glycerol 3-phosphate + proton + fa3coa,Iso-C15:0 CoA Isopentadecanoyl-CoA -> 1-isopentadecanoyl-sn-glycerol 3-phosphate (13-methyl-tetradecanoyl, iso-C15) + Coenzyme A  (cytosol)
   Genes: SA21172_RS05720 and SA21172_RS06325

84. isopentadecanoyl-1-acylglycerol-3-phosphate O-acyltransferase (ACOAAGPATI15), EC 2.3.1.51
   1-isopentadecanoyl-sn-glycerol 3-phosphate (13-methyl-tetradecanoyl, iso-C15) + fa3coa,Iso-C15:0 CoA Isopentadecanoyl-CoA -> Coenzyme A + proton + 1,2-diisopentadecanoyl-sn-glycerol 3-phosphate (13-methyl-tetradecanoyl, iso-C15)  (cytosol)
   Genes: SA21172_RS08145

85. isopentadecanoyl-phosphatidate cytidylyltransferase (DASYNI15), EC 2.7.7.41
   CTP + proton + 1,2-diisopentadecanoyl-sn-glycerol 3-phosphate (13-methyl-tetradecanoyl, iso-C15) -> CDP-1,2-diisopentadecanoylglycerol (13-methyl-tetradecanoyl, iso-C15) + Diphosphate  (cytosol)
   Genes: SA21172_RS05875

86. isopentadecanoyl-CDPdiacylglycerolsn-glycerol-3-phosphate 3-phosphatidyltransferase (PGSAI15), EC 2.7.8.5
   CDP-1,2-diisopentadecanoylglycerol (13-methyl-tetradecanoyl, iso-C15) + Glycerol 3-phosphate -> CMP + proton + Phosphatidylglycerophosphate (13-methyltetradecanoyl, iso-C15)  (cytosol)
   Genes: SA21172_RS05985

87. isohexadecanoyl-glycerol-3-phosphate O-acyltransferase (G3PATI16), EC 2.3.1.15
   Glycerol 3-phosphate + proton + fa6coa,Iso-C16:0 CoA Isohexadecanoyl-CoA -> 1-isohexadecanoyl-sn-glycerol 3-phosphate (14-methyl-pentadecanoyl, iso-C16) + Coenzyme A  (cytosol)
   Genes: SA21172_RS05720 and SA21172_RS06325

88. isohexadecanoyl-1-acylglycerol-3-phosphate O-acyltransferase (ACOAAGPATI16), EC 2.3.1.51
   1-isohexadecanoyl-sn-glycerol 3-phosphate (14-methyl-pentadecanoyl, iso-C16) + fa6coa,Iso-C16:0 CoA Isohexadecanoyl-CoA -> Coenzyme A + proton + 1,2-diisohexadecanoyl-sn-glycerol 3-phosphate (14-methyl-pentadecanoyl, iso-C16)  (cytosol)
   Genes: SA21172_RS08145

89. isohexadecanoyl-phosphatidate cytidylyltransferase (DASYNI16), EC 2.7.7.41
   CTP + proton + 1,2-diisohexadecanoyl-sn-glycerol 3-phosphate (14-methyl-pentadecanoyl, iso-C16) -> CDP-1,2-diisohexadecanoylglycerol (14-methyl-pentadecanoyl, iso-C16) + Diphosphate  (cytosol)
   Genes: SA21172_RS05875

90. isohexadecanoyl-CDPdiacylglycerolsn-glycerol-3-phosphate 3-phosphatidyltransferase (PGSAI16), EC 2.7.8.5
   CDP-1,2-diisohexadecanoylglycerol (14-methyl-pentadecanoyl, iso-C16) + Glycerol 3-phosphate -> CMP + proton + Phosphatidylglycerophosphate (14-methylpentadecanoyl, iso-C16)  (cytosol)
   Genes: SA21172_RS05985

91. isoheptadecanoyl-glycerol-3-phosphate O-acyltransferase (G3PATI17), EC 2.3.1.15
   Glycerol 3-phosphate + fa11coa, Iso-C17:0 CoA Isoheptadecanoyl-CoA -> 1-isoheptadecanoyl-sn-glycerol 3-phosphate (15-methyl-hexadecanoyl, iso-C17) + Coenzyme A  (cytosol)
   Genes: SA21172_RS06325 and SA21172_RS05720

92. isoheptadecanoyl-1-acylglycerol-3-phosphate O-acyltransferase (ACOAAGPATI17), EC 2.3.1.51
   1-isoheptadecanoyl-sn-glycerol 3-phosphate (15-methyl-hexadecanoyl, iso-C17) + fa11coa, Iso-C17:0 CoA Isoheptadecanoyl-CoA -> Coenzyme A + 1,2-diisoheptadecanoyl-sn-glycerol 3-phosphate (15-methyl-hexadecanoyl, iso-C17)  (cytosol)
   Genes: SA21172_RS08145

93. isoheptadecanoyl-phosphatidate cytidylyltransferase (DASYNI17), EC 2.7.7.41
   CTP + proton + 1,2-diisoheptadecanoyl-sn-glycerol 3-phosphate (15-methyl-hexadecanoyl, iso-C17) -> CDP-1,2-diisoheptadecanoylglycerol (15-methyl-hexadecanoyl, iso-C17) + Diphosphate  (cytosol)
   Genes: SA21172_RS05875

94. isoheptadecanoyl-CDPdiacylglycerolsn-glycerol-3-phosphate 3-phosphatidyltransferase (PGSAI17), EC 2.7.8.5
   CDP-1,2-diisoheptadecanoylglycerol (15-methyl-hexadecanoyl, iso-C17) + Glycerol 3-phosphate -> CMP + proton + Phosphatidylglycerophosphate (15-methyl-hexadecanoyl, iso-C17)  (cytosol)
   Genes: SA21172_RS05985

95. isoheptadecanoyl-Phosphatidylglycerophosphate phosphohydrolase (PGPPI17), EC 3.1.3.27
   Water + Phosphatidylglycerophosphate (15-methyl-hexadecanoyl, iso-C17) -> Phosphatidylglycerol (15-methyl-hexadecanoyl, iso-C17) + hydrogenphosphate  (cytosol)

96. isoheptadecanoyl-CDPdiacylglycerol-serine O-phosphatidyltransferase (PSSAI17), EC 2.7.8.8
   CDP-1,2-diisoheptadecanoylglycerol (15-methyl-hexadecanoyl, iso-C17) + L-serine -> CMP + proton + Phosphatidylserine (15-methyl-hexadecanoyl, iso-C17)  (cytosol)

97. isoheptadecanoyl-phosphatidylserine decarboxylase (PSDI17), EC 4.1.1.65
   proton + Phosphatidylserine (15-methyl-hexadecanoyl, iso-C17) -> Carbon dioxide + Phosphatidylethanolamine (15-methyl-hexadecanoyl, iso-C17)  (cytosol)

98. isoheptadecanoyl-phosphatidic acid phosphatase (PAI17P), EC 3.1.3.4
   Water + 1,2-diisoheptadecanoyl-sn-glycerol 3-phosphate (15-methyl-hexadecanoyl, iso-C17) -> 1,2-Diisoheptadecanoyl-sn-glycerol + hydrogenphosphate  (cytosol)

99. isoheptadecanoyl-Diacylglycerol kinase (IHDGK), EC 2.7.1.107
   1,2-Diisoheptadecanoyl-sn-glycerol + ATP -> ADP + proton + 1,2-diisoheptadecanoyl-sn-glycerol 3-phosphate (15-methyl-hexadecanoyl, iso-C17)  (cytosol)
   Genes: SA21172_RS07380

100. glycerol-3-phosphate cytidylyltransferase (G3PCT), EC 2.7.7.39
   CTP + Glycerol 3-phosphate + proton -> CDPglycerol + Diphosphate  (cytosol)
   Genes: SA21172_RS12530

101. Glycerol-3-Phosphate Dehydrogenase (NAD) (G3PD1), EC 1.1.1.94
   Glycerol 3-phosphate + Nicotinamide adenine dinucleotide <-> Dihydroxyacetone phosphate + proton + Nicotinamide adenine dinucleotide - reduced  (cytosol)
   Genes: SA21172_RS06910

102. Alkaline Phosphatase (ALKP), EC 3.1.3.1
   Dihydroxyacetone phosphate + Water -> glycerone + hydrogenphosphate  (cytosol)
   Genes: SA21172_RS16405

103. glycerol-3-phosphate dehydrogenase (NADP) (G3PD2), EC 1.1.1.94
   Glycerol 3-phosphate + Nicotinamide adenine dinucleotide phosphate -> Dihydroxyacetone phosphate + proton + Nicotinamide adenine dinucleotide phosphate - reduced  (cytosol)
   Genes: SA21172_RS06910

104. glycerol-3-phosphate dehydrogenase (ubiquinone-8) (G3PD5), EC 1.1.99.5
   Glycerol 3-phosphate + Ubiquinone-8 -> Dihydroxyacetone phosphate + Ubiquinol-8  (cytosol)
   Genes: SA21172_RS06070

105. glycerol-3-phosphate dehydrogenase (menaquinone-8) (G3PD6), EC 1.1.99.5
   Glycerol 3-phosphate + Menaquinone 8 -> Dihydroxyacetone phosphate + Menaquinol 8  (cytosol)
   Genes: SA21172_RS06070

106. glycerol-3-phosphate dehydrogenase (demethylmenaquinone-8) (G3PD7), EC 1.1.99.5
   2-Demethylmenaquinone 8 + Glycerol 3-phosphate -> 2-Demethylmenaquinol 8 + Dihydroxyacetone phosphate  (cytosol)
   Genes: SA21172_RS06070

107. glycerol 3 phosphate dehydrogenase FAD irreversible (G3PD8i)
   Flavin adenine dinucleotide oxidized + Glycerol 3-phosphate -> Dihydroxyacetone phosphate + Flavin adenine dinucleotide reduced  (cytosol)
   Genes: SA21172_RS06070

108. Phosphatidylserine syntase (n-C18:0) (PSSA180), EC 2.7.8.8
   CDP-1,2-dioctadecanoylglycerol + L-serine -> CMP + proton + phosphatidylserine (dioctadecanoyl, n-C18:0)  (cytosol)

109. Phosphatidylserine decarboxylase (n-C18:0) (PSD180), EC 4.1.1.65
   proton + phosphatidylserine (dioctadecanoyl, n-C18:0) -> Carbon dioxide + phosphatidylethanolamine (dioctadecanoyl, n-C18:0)  (cytosol)

110. anteisopentadecanoyl-UDP-glucosyltransferase (monoglucosyl) (AIPDUDPMG)
   1,2-Dianteisopentadecanoyl-sn-glycerol + UDPglucose <-> proton + Monoglucosyl-1,2 dianteisopentadecanoylglycerol + UDP  (cytosol)
   Genes: SA21172_RS04250

111. anteisopentadecanoyl-UDP-glucosyltransferase (diglucosyl) (AIPDUDPG)
   Monoglucosyl-1,2 dianteisopentadecanoylglycerol + UDPglucose <-> Diglucosyl-1,2 dianteisopentadecanoylglycerol + proton + UDP  (cytosol)
   Genes: SA21172_RS04250

112. 6-carboxyhexanoate-CoA ligase (CHCOAL), EC 6.2.1.14
   ATP + Coenzyme A + Pimelate -> AMP + Pimeloyl-CoA + Diphosphate  (cytosol)

113. diacylglycerol kinase (n-C12:0) (DAGK120), EC 2.7.1.107
   1,2-Diacyl-sn-glycerol (didodecanoyl, n-C12:0) + ATP -> ADP + proton + 1,2-didodecanoyl-sn-glycerol 3-phosphate  (cytosol)
   Genes: SA21172_RS07380

114. diacylglycerol kinase (n-C14:0) (DAGK140), EC 2.7.1.107
   1,2-Diacyl-sn-glycerol (ditetradecanoyl, n-C14:0) + ATP -> ADP + proton + 1,2-ditetradecanoyl-sn-glycerol 3-phosphate  (cytosol)
   Genes: SA21172_RS07380

115. diacylglycerol kinase (n-C14:1) (DAGK141), EC 2.7.1.107
   1,2-Diacyl-sn-glycerol (ditetradec-7-enoyl, n-C14:1) + ATP -> ADP + proton + 1,2-ditetradec-7-enoyl-sn-glycerol 3-phosphate  (cytosol)
   Genes: SA21172_RS07380

116. diacylglycerol kinase (n-C16:0) (DAGK160), EC 2.7.1.107
   1,2-Diacyl-sn-glycerol (dihexadecanoyl, n-C16:0) + ATP -> ADP + proton + 1,2-dihexadecanoyl-sn-glycerol 3-phosphate  (cytosol)
   Genes: SA21172_RS07380

117. diacylglycerol kinase (n-C16:1) (DAGK161), EC 2.7.1.107
   1,2-Diacyl-sn-glycerol (dihexadec-9-enoyl, n-C16:1) + ATP -> ADP + proton + 1,2-dihexadec-9-enoyl-sn-glycerol 3-phosphate  (cytosol)
   Genes: SA21172_RS07380

118. diacylglycerol kinase (n-C18:1) (DAGK181), EC 2.7.1.107
   1,2-Diacyl-sn-glycerol (dioctadec-11-enoyl, n-C18:1) + ATP -> ADP + proton + 1,2-dioctadec-11-enoyl-sn-glycerol 3-phosphate  (cytosol)
   Genes: SA21172_RS07380

119. Glycerophosphodiester Phosphodiesterase (Glycerophosphocholine) (GPDDA1), EC 3.1.4.2, 3.1.4.46
   sn-Glycero-3-phosphocholine + Water -> Choline + Glycerol 3-phosphate + proton  (cytosol)
   Genes: SA21172_RS12065 or (SA21172_RS08115 or SA21172_RS10680 or SA21172_RS04530)

120. anteisopentadecanoyl-Diacylglycerol kinase (IAPDGK), EC 2.7.1.107
   1,2-Dianteisopentadecanoyl-sn-glycerol + ATP -> ADP + proton + 1,2-dianteisopentadecanoyl-sn-glycerol 3-phosphate (12-methyl-tetradecanoyl, anteiso-C15)  (cytosol)
   Genes: SA21172_RS07380

121. isohexadecanoyl-Diacylglycerol kinase (IHXDGK), EC 2.7.1.107
   1,2-Diisohexadecanoyl-sn-glycerol + ATP -> ADP + proton + 1,2-diisohexadecanoyl-sn-glycerol 3-phosphate (14-methyl-pentadecanoyl, iso-C16)  (cytosol)
   Genes: SA21172_RS07380

122. isopentadecanoyl-Diacylglycerol kinase (IPDGK), EC 2.7.1.107
   1,2-Diisopentadecanoyl-sn-glycerol + ATP -> ADP + proton + 1,2-diisopentadecanoyl-sn-glycerol 3-phosphate (13-methyl-tetradecanoyl, iso-C15)  (cytosol)
   Genes: SA21172_RS07380

123. isotetradecanoyl-Diacylglycerol kinase (ITDGK), EC 2.7.1.107
   1,2-Diisotetradecanoyl-sn-glycerol + ATP -> ADP + proton + 1,2-diisotetradecanoyl-sn-glycerol 3-phosphate (12-methyl-tridecanoyl, iso-C14)  (cytosol)
   Genes: SA21172_RS07380

124. Lysophospholipase L1 (2-acylglycerophosphoethanolamine, n-C12:0) (LPLIPAL1E120), EC 3.1.1.5
   1-Acyl-sn-glycero-3-phosphoethanolamine (n-C12:0) + Water -> laurate + sn-Glycero-3-phosphoethanolamine + proton  (cytosol)
   Genes: SA21172_RS08325 or SA21172_RS06075

125. Glycerophosphodiester phosphodiesterase (Glycerophosphoethanolamine) (GPDDA2), EC 3.1.4.46
   sn-Glycero-3-phosphoethanolamine + Water -> Ethanolamine + Glycerol 3-phosphate + proton  (cytosol)
   Genes: SA21172_RS12065 or (SA21172_RS10680 or SA21172_RS04530 or SA21172_RS08115)

126. Lysophospholipase L1 (2-acylglycerophosphoethanolamine, n-C14:0) (LPLIPAL1E140), EC 3.1.1.5
   1-Acyl-sn-glycero-3-phosphoethanolamine (n-C14:0) + Water -> sn-Glycero-3-phosphoethanolamine + proton + tetradecanoate (n-C14:0)  (cytosol)
   Genes: SA21172_RS08325 or SA21172_RS06075

127. Lysophospholipase L1 (2-acylglycerophosphoethanolamine, n-C14:1) (LPLIPAL1E141), EC 3.1.1.5
   1-Acyl-sn-glycero-3-phosphoethanolamine (n-C14:1) + Water -> sn-Glycero-3-phosphoethanolamine + proton + tetradecenoate (n-C14:1)  (cytosol)
   Genes: SA21172_RS06075 or SA21172_RS08325

128. Lysophospholipase L1 (2-acylglycerophosphoethanolamine, n-C16:0) (LPLIPAL1E160), EC 3.1.1.5
   1-Acyl-sn-glycero-3-phosphoethanolamine (n-C16:0) + Water -> sn-Glycero-3-phosphoethanolamine + proton + Hexadecanoate (n-C16:0)  (cytosol)
   Genes: SA21172_RS08325 or SA21172_RS06075

129. Lysophospholipase L1 (2-acylglycerophosphoethanolamine, n-C16:1) (LPLIPAL1E161), EC 3.1.1.5
   1-Acyl-sn-glycero-3-phosphoethanolamine (n-C16:1) + Water -> sn-Glycero-3-phosphoethanolamine + proton + Hexadecenoate (n-C16:1)  (cytosol)
   Genes: SA21172_RS06075 or SA21172_RS08325

130. Lysophospholipase L1 (2-acylglycerophosphoethanolamine, n-C18:0) (LPLIPAL1E180), EC 3.1.1.5
   1-Acyl-sn-glycero-3-phosphoethanolamine (n-C18:0) + Water -> sn-Glycero-3-phosphoethanolamine + proton + octadecanoate (n-C18:0)  (cytosol)
   Genes: SA21172_RS06075 or SA21172_RS08325

131. Lysophospholipase L1 (2-acylglycerophosphoethanolamine, n-C18:1) (LPLIPAL1E181), EC 3.1.1.5
   1-Acyl-sn-glycero-3-phosphoethanolamine (n-C18:1) + Water -> sn-Glycero-3-phosphoethanolamine + proton + octadecenoate (n-C18:1)  (cytosol)
   Genes: SA21172_RS08325 or SA21172_RS06075

132. Lysophospholipase L1 (2-acylglycerophosphoglycerol, n-C12:0) (LPLIPAL1G120), EC 3.1.1.5
   1-Acyl-sn-glycero-3-phosphoglycerol (n-C12:0) + Water -> laurate + Glycerophosphoglycerol + proton  (cytosol)
   Genes: SA21172_RS08325 or SA21172_RS06075

133. Glycerophosphodiester phosphodiesterase (Glycerophosphoglycerol) (GPDDA4), EC 3.1.4.46
   Glycerophosphoglycerol + Water -> Glycerol 3-phosphate + Glycerol + proton  (cytosol)
   Genes: SA21172_RS12065 or (SA21172_RS08115 or SA21172_RS04530 or SA21172_RS10680)

134. Lysophospholipase L1 (2-acylglycerophosphoglycerol, n-C14:0) (LPLIPAL1G140), EC 3.1.1.5
   1-Acyl-sn-glycero-3-phosphoglycerol (n-C14:0) + Water -> Glycerophosphoglycerol + proton + tetradecanoate (n-C14:0)  (cytosol)
   Genes: SA21172_RS06075 or SA21172_RS08325

135. Lysophospholipase L1 (2-acylglycerophosphoglycerol, n-C14:1) (LPLIPAL1G141), EC 3.1.1.5
   1-Acyl-sn-glycero-3-phosphoglycerol (n-C14:1) + Water -> Glycerophosphoglycerol + proton + tetradecenoate (n-C14:1)  (cytosol)
   Genes: SA21172_RS06075 or SA21172_RS08325

136. Lysophospholipase L1 (2-acylglycerophosphoglycerol, n-C16:0) (LPLIPAL1G160), EC 3.1.1.5
   1-Acyl-sn-glycero-3-phosphoglycerol (n-C16:0) + Water -> Glycerophosphoglycerol + proton + Hexadecanoate (n-C16:0)  (cytosol)
   Genes: SA21172_RS08325 or SA21172_RS06075

137. Lysophospholipase L1 (2-acylglycerophosphoglycerol, n-C16:1) (LPLIPAL1G161), EC 3.1.1.5
   1-Acyl-sn-glycero-3-phosphoglycerol (n-C16:1) + Water -> Glycerophosphoglycerol + proton + Hexadecenoate (n-C16:1)  (cytosol)
   Genes: SA21172_RS06075 or SA21172_RS08325

138. Lysophospholipase L1 (2-acylglycerophosphoglycerol, n-C18:0) (LPLIPAL1G180), EC 3.1.1.5
   1-Acyl-sn-glycero-3-phosphoglycerol (n-C18:0) + Water -> Glycerophosphoglycerol + proton + octadecanoate (n-C18:0)  (cytosol)
   Genes: SA21172_RS06075 or SA21172_RS08325

139. Lysophospholipase L1 (2-acylglycerophosphoglycerol, n-C18:1) (LPLIPAL1G181), EC 3.1.1.5
   1-Acyl-sn-glycero-3-phosphoglycerol (n-C18:1) + Water -> Glycerophosphoglycerol + proton + octadecenoate (n-C18:1)  (cytosol)
   Genes: SA21172_RS06075 or SA21172_RS08325

140. Lysophospholipase L2 (2-acylglycerophosphotidate, n-C12:0) (LPLIPAL2A120), EC 3.1.1.5
   2-dodecanoyl-sn-glycerol 3-phosphate + Water -> laurate + Glycerol 3-phosphate + 2 proton  (cytosol)
   Genes: SA21172_RS08325 or SA21172_RS06075

141. Lysophospholipase L2 (2-acylglycerophosphotidate, n-C14:0) (LPLIPAL2A140), EC 3.1.1.5
   2-tetradecanoyl-sn-glycerol 3-phosphate + Water -> Glycerol 3-phosphate + 2 proton + tetradecanoate (n-C14:0)  (cytosol)
   Genes: SA21172_RS08325 or SA21172_RS06075

142. Lysophospholipase L2 (2-acylglycerophosphotidate, n-C14:1) (LPLIPAL2A141), EC 3.1.1.5
   2-tetradec-7-enoyl-sn-glycerol 3-phosphate + Water -> Glycerol 3-phosphate + 2 proton + tetradecenoate (n-C14:1)  (cytosol)
   Genes: SA21172_RS08325 or SA21172_RS06075

143. Lysophospholipase L2 (2-acylglycerophosphotidate, n-C16:0) (LPLIPAL2A160), EC 3.1.1.5
   2-hexadecanoyl-sn-glycerol 3-phosphate + Water -> Glycerol 3-phosphate + 2 proton + Hexadecanoate (n-C16:0)  (cytosol)
   Genes: SA21172_RS06075 or SA21172_RS08325

144. Lysophospholipase L2 (2-acylglycerophosphotidate, n-C16:1) (LPLIPAL2A161), EC 3.1.1.5
   2-hexadec-9-enoyl-sn-glycerol 3-phosphate + Water -> Glycerol 3-phosphate + 2 proton + Hexadecenoate (n-C16:1)  (cytosol)
   Genes: SA21172_RS06075 or SA21172_RS08325

145. Lysophospholipase L2 (2-acylglycerophosphotidate, n-C18:0) (LPLIPAL2A180), EC 3.1.1.5
   2-octadecanoyl-sn-glycerol 3-phosphate + Water -> Glycerol 3-phosphate + 2 proton + octadecanoate (n-C18:0)  (cytosol)
   Genes: SA21172_RS08325 or SA21172_RS06075

146. Lysophospholipase L2 (2-acylglycerophosphotidate, n-C18:1) (LPLIPAL2A181), EC 3.1.1.5
   2-octadec-11-enoyl-sn-glycerol 3-phosphate + Water -> Glycerol 3-phosphate + 2 proton + octadecenoate (n-C18:1)  (cytosol)
   Genes: SA21172_RS08325 or SA21172_RS06075

147. Lysophospholipase L2 (2-acylglycerophosphoethanolamine, n-C12:0) (LPLIPAL2E120), EC 3.1.1.5
   2-Acyl-sn-glycero-3-phosphoethanolamine (n-C12:0) + Water -> laurate + sn-Glycero-3-phosphoethanolamine + proton  (cytosol)
   Genes: SA21172_RS06075 or SA21172_RS08325

148. Lysophospholipase L2 (2-acylglycerophosphoethanolamine, n-C14:0) (LPLIPAL2E140), EC 3.1.1.5
   2-Acyl-sn-glycero-3-phosphoethanolamine (n-C14:0) + Water -> sn-Glycero-3-phosphoethanolamine + proton + tetradecanoate (n-C14:0)  (cytosol)
   Genes: SA21172_RS08325 or SA21172_RS06075

149. Lysophospholipase L2 (2-acylglycerophosphoethanolamine, n-C14:1) (LPLIPAL2E141), EC 3.1.1.5
   2-Acyl-sn-glycero-3-phosphoethanolamine (n-C14:1) + Water -> sn-Glycero-3-phosphoethanolamine + proton + tetradecenoate (n-C14:1)  (cytosol)
   Genes: SA21172_RS06075 or SA21172_RS08325

150. Lysophospholipase L2 (2-acylglycerophosphoethanolamine, n-C16:0) (LPLIPAL2E160), EC 3.1.1.5
   2-Acyl-sn-glycero-3-phosphoethanolamine (n-C16:0) + Water -> sn-Glycero-3-phosphoethanolamine + proton + Hexadecanoate (n-C16:0)  (cytosol)
   Genes: SA21172_RS08325 or SA21172_RS06075

151. Lysophospholipase L2 (2-acylglycerophosphoethanolamine, n-C16:1) (LPLIPAL2E161), EC 3.1.1.5
   2-Acyl-sn-glycero-3-phosphoethanolamine (n-C16:1) + Water -> sn-Glycero-3-phosphoethanolamine + proton + Hexadecenoate (n-C16:1)  (cytosol)
   Genes: SA21172_RS08325 or SA21172_RS06075

152. Lysophospholipase L2 (2-acylglycerophosphoethanolamine, n-C18:0) (LPLIPAL2E180), EC 3.1.1.5
   2-Acyl-sn-glycero-3-phosphoethanolamine (n-C18:0) + Water -> sn-Glycero-3-phosphoethanolamine + proton + octadecanoate (n-C18:0)  (cytosol)
   Genes: SA21172_RS08325 or SA21172_RS06075

153. Lysophospholipase L2 (2-acylglycerophosphoethanolamine, n-C18:1) (LPLIPAL2E181), EC 3.1.1.5
   2-Acyl-sn-glycero-3-phosphoethanolamine (n-C18:1) + Water -> sn-Glycero-3-phosphoethanolamine + proton + octadecenoate (n-C18:1)  (cytosol)
   Genes: SA21172_RS06075 or SA21172_RS08325

154. Lysophospholipase L2 (2-acylglycerophosphoglycerol, n-C12:0) (LPLIPAL2G120), EC 3.1.1.5
   2-Acyl-sn-glycero-3-phosphoglycerol (n-C12:0) + Water -> laurate + Glycerophosphoglycerol + proton  (cytosol)
   Genes: SA21172_RS08325 or SA21172_RS06075

155. Lysophospholipase L2 (2-acylglycerophosphoglycerol, n-C14:0) (LPLIPAL2G140), EC 3.1.1.5
   2-Acyl-sn-glycero-3-phosphoglycerol (n-C14:0) + Water -> Glycerophosphoglycerol + proton + tetradecanoate (n-C14:0)  (cytosol)
   Genes: SA21172_RS06075 or SA21172_RS08325

156. Lysophospholipase L2 (2-acylglycerophosphoglycerol, n-C14:1) (LPLIPAL2G141), EC 3.1.1.5
   2-Acyl-sn-glycero-3-phosphoglycerol (n-C14:1) + Water -> Glycerophosphoglycerol + proton + tetradecenoate (n-C14:1)  (cytosol)
   Genes: SA21172_RS06075 or SA21172_RS08325

157. Lysophospholipase L2 (2-acylglycerophosphoglycerol, n-C16:0) (LPLIPAL2G160), EC 3.1.1.5
   2-Acyl-sn-glycero-3-phosphoglycerol (n-C16:0) + Water -> Glycerophosphoglycerol + proton + Hexadecanoate (n-C16:0)  (cytosol)
   Genes: SA21172_RS06075 or SA21172_RS08325

158. Lysophospholipase L2 (2-acylglycerophosphoglycerol, n-C16:1) (LPLIPAL2G161), EC 3.1.1.5
   2-Acyl-sn-glycero-3-phosphoglycerol (n-C16:1) + Water -> Glycerophosphoglycerol + proton + Hexadecenoate (n-C16:1)  (cytosol)
   Genes: SA21172_RS06075 or SA21172_RS08325

159. Lysophospholipase L2 (2-acylglycerophosphoglycerol, n-C18:0) (LPLIPAL2G180), EC 3.1.1.5
   2-Acyl-sn-glycero-3-phosphoglycerol (n-C18:0) + Water -> Glycerophosphoglycerol + proton + octadecanoate (n-C18:0)  (cytosol)
   Genes: SA21172_RS08325 or SA21172_RS06075

160. Lysophospholipase L2 (2-acylglycerophosphoglycerol, n-C18:1) (LPLIPAL2G181), EC 3.1.1.5
   2-Acyl-sn-glycero-3-phosphoglycerol (n-C18:1) + Water -> Glycerophosphoglycerol + proton + octadecenoate (n-C18:1)  (cytosol)
   Genes: SA21172_RS08325 or SA21172_RS06075